Subdoligranulum variabile DSM 15176 (cgj-tang/MAMBO_MCMC_run): Folate Metabolism
Organism: Subdoligranulum variabile DSM 15176
8 reactions and 10 genes.
The model file names no subsystems; reactions are grouped by the subsystem or pathway that their identifiers have in BiGG, VMH, KEGG or MetaCyc, so a group may be only a fragment of its pathway.

1. TetrahydrofolateL-glutamate gamma-ligase (ADP-forming), EC 6.3.2.17
   ATP + L-glutamate(1-) + 5,6,7,8-Tetrahydrofolate -> ADP + proton + hydrogenphosphate + Tetrahydrofolyl-[Glu](2)  (cytosol)
   Genes: 0000000.0.peg.2830 or 0000000.0.peg.3560

2. 5-formethyltetrahydrofolate cyclo-ligase, EC 6.3.3.2
   5-formyltetrahydrofolate(2-) + ATP -> ADP + 5,10-Methenyltetrahydrofolate + hydrogenphosphate  (cytosol)
   Genes: 0000000.0.peg.2498 or 0000000.0.peg.3234

3. methenyltetrahydrofolate cyclohydrolase, EC 3.5.4.9
   Water + 5,10-Methenyltetrahydrofolate <-> 10-Formyltetrahydrofolate + proton  (cytosol)
   Genes: 0000000.0.peg.1090 or 0000000.0.peg.1279 or 0000000.0.peg.4263 or 0000000.0.peg.4352

4. folylpolyglutamate synthetase (10fthf), EC 6.3.2.17
   10-Formyltetrahydrofolate + ATP + 4 L-glutamate(1-) -> 10-formyltetrahydrofolate-[Glu](5) + ADP + 3 Water + proton + hydrogenphosphate  (cytosol)
   Genes: 0000000.0.peg.2830 or 0000000.0.peg.3560

5. methylenetetrahydrofolate dehydrogenase (NADP), EC 1.5.1.5
   5,10-Methylenetetrahydrofolate + Nicotinamide adenine dinucleotide phosphate <-> 5,10-Methenyltetrahydrofolate + Nicotinamide adenine dinucleotide phosphate - reduced  (cytosol)
   Genes: 0000000.0.peg.1279 or 0000000.0.peg.4352

6. Formate-tetrahydrofolate ligase, EC 6.3.2.17
   ATP + Formate + 5,6,7,8-Tetrahydrofolate -> 10-Formyltetrahydrofolate + ADP + hydrogenphosphate  (cytosol)
   Genes: 0000000.0.peg.1090 or 0000000.0.peg.4263

7. methylenetetrahydrofolate reductase NADPH2, EC 1.5.1.20
   5-Methyltetrahydrofolate + Nicotinamide adenine dinucleotide phosphate <-> 2 proton + 5,10-Methylenetetrahydrofolate + Nicotinamide adenine dinucleotide phosphate - reduced  (cytosol)
   Genes: 0000000.0.peg.1021 or 0000000.0.peg.4194

8. 5-methyltetrahydrofolate:NAD+ oxidoreductase One carbon pool by folate / Methane metabolism EC:1.5.1.20
   5-Methyltetrahydrofolate + Nicotinamide adenine dinucleotide <-> 2 proton + 5,10-Methylenetetrahydrofolate + Nicotinamide adenine dinucleotide - reduced  (cytosol)
   Genes: 0000000.0.peg.1021 or 0000000.0.peg.4194

Genes: 0000000.0.peg.2830, 0000000.0.peg.3560, 0000000.0.peg.2498, 0000000.0.peg.3234, 0000000.0.peg.1090, 0000000.0.peg.4263, 0000000.0.peg.1021, 0000000.0.peg.4194, 0000000.0.peg.1279, 0000000.0.peg.4352